Nucleotide salvage pathway in Eubacterium cylindroides T2 87
Subsystem of AGORA2 Eubacterium cylindroides T2 87, a genome-scale metabolic model of Eubacterium cylindroides T2 87, version 2.01. It holds 4 reactions and 3 genes.

reaction | equation | compartment | EC | gene rule | PMID
Adenine Phosphoribosyltransferase | Adenine + 5-Phospho-alpha-D-ribose 1-diphosphate => AMP + Diphosphate | cytosol | 2.4.2.7, 2.4.2.8 | g.3100.peg.94 | -
Guanine Phosphoribosyltransferase | Guanine + 5-Phospho-alpha-D-ribose 1-diphosphate => GMP + Diphosphate | cytosol | 2.4.2.22, 2.4.2.7, 2.4.2.8 | g.3100.peg.1475 | -
Hypoxanthine Phosphoribosyltransferase (Hypoxanthine) | Hypoxanthine + 5-Phospho-alpha-D-ribose 1-diphosphate => IMP + Diphosphate | cytosol | 2.4.2.8 | g.3100.peg.1475 | -
uracil phosphoribosyltransferase | 5-Phospho-alpha-D-ribose 1-diphosphate + uracil => Diphosphate + UMP | cytosol | 2.4.2.9 | g.3100.peg.687 and unknown gene | -

Genes: g.3100.peg.94, g.3100.peg.1475, g.3100.peg.687